A KEGG organism pathway
Organism: Psychrobacter sp. DAB_AL43B (Prokaryotes > Bacteria > other Gammaproteobacteria > Psychrobacter) (part 1 of 2)
Derived from the reference map by orthology, which does not show that the pathway is active here.

## Reaction sequence 1
1) Oxaloacetate + Propanoyl-CoA <=> 2-Methylcitrate. 2-Methylcitrate + CoA <=> Propanoyl-CoA + Oxaloacetate + H2O (R00931, EC 2.3.3.5). Catalysed by 2-methylcitrate synthase: prpC (DABAL43B_1464).
2) 2-Methylcitrate <=> 2-Methyl-trans-aconitate. 2-Methylcitrate <=> 2-Methyl-trans-aconitate + H2O (R11263, EC 4.2.1.117). Catalysed by 2-methylcitrate dehydratase (2-methyl-trans-aconitate forming): acnA1 (DABAL43B_1466).
3) 2-Methyl-trans-aconitate <=> (Z)-But-2-ene-1,2,3-tricarboxylate (R11264, EC 5.3.3.-). Catalysed by 2-methylaconitate isomerase: prpF (DABAL43B_1469).
* Alternative to steps 2-3: 2-Methylcitrate <=> (Z)-But-2-ene-1,2,3-tricarboxylate. 2-Methylcitrate <=> (Z)-But-2-ene-1,2,3-tricarboxylate + H2O (R04424, EC 4.2.1.79). Catalysed by 2-methylcitrate dehydratase: prpD (DABAL43B_1473).
4) (Z)-But-2-ene-1,2,3-tricarboxylate <=> (2S,3R)-3-Hydroxybutane-1,2,3-tricarboxylate. (2S,3R)-3-Hydroxybutane-1,2,3-tricarboxylate <=> (Z)-But-2-ene-1,2,3-tricarboxylate + H2O (R04425, EC 4.2.1.99). Catalysed by aconitate hydratase 2 / 2-methylisocitrate dehydratase: acnB (DABAL43B_0906); aconitate hydratase A / 2-methylisocitrate dehydratase: acnA3 (DABAL43B_2692).
5) (2S,3R)-3-Hydroxybutane-1,2,3-tricarboxylate <=> Succinate. (2S,3R)-3-Hydroxybutane-1,2,3-tricarboxylate <=> Pyruvate + Succinate (R00409, EC 4.1.3.30). Catalysed by isocitrate/methylisocitrate lyase: aceA (DABAL43B_2138); methylisocitrate lyase: prpB (DABAL43B_1463).
6) Succinate <=> Fumarate. Quinone + Succinate <=> Hydroquinone + Fumarate (R02164, EC 1.3.5.1). Catalysed by succinate dehydrogenase flavoprotein subunit: sdhA (DABAL43B_0120); succinate dehydrogenase iron-sulfur subunit: sdhB1 (DABAL43B_0121), sdhB3 (DABAL43B_1149); succinate dehydrogenase cytochrome b subunit: sdhC (DABAL43B_0118); succinate dehydrogenase membrane anchor subunit: sdhD (DABAL43B_0119).
7) Fumarate <=> (S)-Malate. (S)-Malate <=> Fumarate + H2O (R01082, EC 4.2.1.2). Catalysed by fumarate hydratase, class II: fumC (DABAL43B_2175).
8) (S)-Malate <=> Oxaloacetate. (S)-Malate + NAD+ <=> Oxaloacetate + NADH + H+ (R00342, EC 1.1.1.37). Catalysed by malate dehydrogenase: mdh (DABAL43B_2341).

## Reaction sequence 2
1) D-Fructose 6-phosphate + D-Glyceraldehyde 3-phosphate <=> D-Erythrose 4-phosphate + D-Xylulose 5-phosphate (R01067, EC 2.2.1.1). Catalysed by transketolase: tkt (DABAL43B_2126).
2) D-Erythrose 4-phosphate + D-Fructose 6-phosphate <=> Sedoheptulose 7-phosphate + D-Glyceraldehyde 3-phosphate. Sedoheptulose 7-phosphate + D-Glyceraldehyde 3-phosphate <=> D-Erythrose 4-phosphate + D-Fructose 6-phosphate (R08575, EC 2.2.1.2). Catalysed by transaldolase: tal (DABAL43B_1621).
3) Sedoheptulose 7-phosphate + D-Glyceraldehyde 3-phosphate <=> D-Ribose 5-phosphate + D-Xylulose 5-phosphate (R01641, EC 2.2.1.1). Catalysed by transketolase: tkt.
4) D-Xylulose 5-phosphate <=> D-Ribulose 5-phosphate. D-Ribulose 5-phosphate <=> D-Xylulose 5-phosphate (R01529, EC 5.1.3.1). Catalysed by ribulose-phosphate 3-epimerase: rpe (DABAL43B_2290).
5) D-Ribulose 5-phosphate <=> D-Ribose 5-phosphate. D-Ribose 5-phosphate <=> D-Ribulose 5-phosphate (R01056, EC 5.3.1.6). Catalysed by ribose 5-phosphate isomerase A: rpiA (DABAL43B_1351).

## Reaction sequence 3
1) Acetyl-CoA <=> Acetyl phosphate. Acetyl-CoA + Orthophosphate <=> CoA + Acetyl phosphate (R00230, EC 2.3.1.8). Catalysed by phosphate acetyltransferase: pta (DABAL43B_0264).
2) Acetyl phosphate <=> Acetate. ATP + Acetate <=> ADP + Acetyl phosphate (R00315, EC 2.7.2.1). Catalysed by acetate kinase: ackA (DABAL43B_0265).

## Reaction sequence 4 (genes listed for only part of it)
1) CO2 + D-Ribulose 1,5-bisphosphate <=> 3-Phospho-D-glycerate. Reaction R00024. No gene is listed for this step.
2) 3-Phospho-D-glycerate <=> 3-Phospho-D-glyceroyl phosphate. ATP + 3-Phospho-D-glycerate <=> ADP + 3-Phospho-D-glyceroyl phosphate (R01512, EC 2.7.2.3). Catalysed by phosphoglycerate kinase: pgk (DABAL43B_0784).
3) 3-Phospho-D-glyceroyl phosphate <=> D-Glyceraldehyde 3-phosphate. D-Glyceraldehyde 3-phosphate + Orthophosphate + NAD+ <=> 3-Phospho-D-glyceroyl phosphate + NADH + H+ (R01061, EC 1.2.1.12). Catalysed by glyceraldehyde 3-phosphate dehydrogenase (phosphorylating): gapA (DABAL43B_1961), epd (DABAL43B_2116).
4) D-Glyceraldehyde 3-phosphate <=> Glycerone phosphate (R01015, EC 5.3.1.1). Catalysed by triosephosphate isomerase (TIM): tpiA (DABAL43B_0078).
5) D-Glyceraldehyde 3-phosphate + Glycerone phosphate <=> D-Fructose 1,6-bisphosphate. D-Fructose 1,6-bisphosphate <=> Glycerone phosphate + D-Glyceraldehyde 3-phosphate (R01068, EC 4.1.2.13). Catalysed by fructose-bisphosphate aldolase, class I: DABAL43B_0103; fructose-bisphosphate aldolase, class II: fda (DABAL43B_0786).
6) D-Fructose 1,6-bisphosphate <=> D-Fructose 6-phosphate. D-Fructose 1,6-bisphosphate + H2O <=> D-Fructose 6-phosphate + Orthophosphate (R00762, EC 3.1.3.11). Catalysed by fructose-1,6-bisphosphatase I: fbp (DABAL43B_0623).
7) D-Fructose 6-phosphate + D-Glyceraldehyde 3-phosphate <=> D-Erythrose 4-phosphate + D-Xylulose 5-phosphate. Reaction R01067 (tkt), as in step 1 of reaction sequence 2.
8) D-Erythrose 4-phosphate + Glycerone phosphate <=> Sedoheptulose 1,7-bisphosphate. Sedoheptulose 1,7-bisphosphate <=> Glycerone phosphate + D-Erythrose 4-phosphate (R01829, EC 4.1.2.13). Catalysed by fructose-bisphosphate aldolase, class I: DABAL43B_0103; fructose-bisphosphate aldolase, class II: fda.
9) From the product of step 7: D-Erythrose 4-phosphate + D-Fructose 6-phosphate <=> Sedoheptulose 7-phosphate + D-Glyceraldehyde 3-phosphate. Reaction R08575 (tal), as in step 2 of reaction sequence 2.
10) From the product of step 8: Sedoheptulose 1,7-bisphosphate <=> Sedoheptulose 7-phosphate. Reaction R01845. No gene is listed for this step.
11) Sedoheptulose 7-phosphate + D-Glyceraldehyde 3-phosphate <=> D-Ribose 5-phosphate + D-Xylulose 5-phosphate. Reaction R01641 (tkt), as in step 3 of reaction sequence 2.
12) D-Ribose 5-phosphate <=> D-Ribulose 5-phosphate. Reaction R01056 (rpiA), as in step 5 of reaction sequence 2.
13) From the product of step 11: D-Xylulose 5-phosphate <=> D-Ribulose 5-phosphate. Reaction R01529 (rpe), as in step 4 of reaction sequence 2.
14) D-Ribulose 5-phosphate <=> D-Ribulose 1,5-bisphosphate. Reaction R01523. No gene is listed for this step.

## Reaction sequence 5 (genes listed for only part of it)
1) Acetyl-CoA <=> Pyruvate. Reaction R01196 or R10866. No gene is listed for this step.
2) Pyruvate <=> Phosphoenolpyruvate. ATP + Pyruvate + H2O <=> AMP + Phosphoenolpyruvate + Orthophosphate (R00199, EC 2.7.9.2). Catalysed by pyruvate, water dikinase: ppsA (DABAL43B_1804).
3) Phosphoenolpyruvate <=> Oxaloacetate. Orthophosphate + Oxaloacetate <=> H2O + Phosphoenolpyruvate + CO2 (R00345, EC 4.1.1.31). Catalysed by phosphoenolpyruvate carboxylase: ppc (DABAL43B_1543).
4) Oxaloacetate <=> (S)-Malate. Reaction R00342 (mdh), as in step 8 of reaction sequence 1.
5) (S)-Malate <=> Fumarate. Reaction R01082 (fumC), as in step 7 of reaction sequence 1.
6) Fumarate <=> Succinate. Reaction R02164 (sdhA, sdhB1, sdhB3, sdhC, sdhD), as in step 6 of reaction sequence 1.
7) Succinate <=> Succinyl-CoA. ATP + Succinate + CoA <=> ADP + Orthophosphate + Succinyl-CoA (R00405, EC 6.2.1.5). Catalysed by succinyl-CoA synthetase alpha subunit: sucD (DABAL43B_0126); succinyl-CoA synthetase beta subunit: sucC (DABAL43B_0125).
8) Succinyl-CoA <=> 2-Oxoglutarate. Reaction R01197. No gene is listed for this step.
9) 2-Oxoglutarate <=> Isocitrate. Isocitrate + NADP+ <=> 2-Oxoglutarate + CO2 + NADPH + H+ (R00267, EC 1.1.1.42). Catalysed by isocitrate dehydrogenase: icd (DABAL43B_0367), icd2 (DABAL43B_0368).
10) Isocitrate <=> cis-Aconitate. Isocitrate <=> cis-Aconitate + H2O (R01900, EC 4.2.1.3). Catalysed by aconitate hydratase: acnA3; aconitate hydratase 2 / 2-methylisocitrate dehydratase: acnB.
11) cis-Aconitate <=> Citrate. Citrate <=> cis-Aconitate + H2O (R01325, EC 4.2.1.3). Catalysed by aconitate hydratase: acnA3; aconitate hydratase 2 / 2-methylisocitrate dehydratase: acnB.
12) Citrate <=> (3S)-Citryl-CoA. Reaction R01322. No gene is listed for this step.
13) (3S)-Citryl-CoA <=> Oxaloacetate + Acetyl-CoA. Reaction R00354. No gene is listed for this step.

## Reaction sequence 6 (genes listed for only part of it)
1) Glycine <=> L-Serine. 5,10-Methylenetetrahydrofolate + Glycine + H2O <=> Tetrahydrofolate + L-Serine (R00945, EC 2.1.2.1). Catalysed by glycine hydroxymethyltransferase: glyA (DABAL43B_0371).
2) L-Serine <=> Hydroxypyruvate. L-Serine + Glyoxylate <=> Hydroxypyruvate + Glycine (R00588, EC 2.6.1.45). Catalysed by alanine-glyoxylate transaminase / serine-glyoxylate transaminase / serine-pyruvate transaminase: sgaA (DABAL43B_1131).
3) Hydroxypyruvate <=> D-Glycerate. D-Glycerate + NAD+ <=> Hydroxypyruvate + NADH + H+ (R01388, EC 1.1.1.29). Catalysed by glycerate dehydrogenase: DABAL43B_2603.
4) D-Glycerate <=> 2-Phospho-D-glycerate. D-Glycerate + ATP <=> 2-Phospho-D-glycerate + ADP (R08572, EC 2.7.1.165). Catalysed by glycerate 2-kinase: glxK (DABAL43B_1812).
5) 2-Phospho-D-glycerate <=> Phosphoenolpyruvate. 2-Phospho-D-glycerate <=> Phosphoenolpyruvate + H2O (R00658, EC 4.2.1.11). Catalysed by enolase 1/2/3: eno (DABAL43B_2151).
6) Phosphoenolpyruvate <=> Oxaloacetate. Reaction R00345 (ppc), as in step 3 of reaction sequence 5.
7) Oxaloacetate <=> (S)-Malate. Reaction R00342 (mdh), as in step 8 of reaction sequence 1.
8) (S)-Malate <=> L-Malyl-CoA. Reaction R01256. No gene is listed for this step.
9) L-Malyl-CoA <=> Glyoxylate. Reaction R00473. No gene is listed for this step.
10) Glyoxylate <=> Glycine. Reaction R00588 (sgaA), as in step 2 of reaction sequence 6.

## Reaction sequence 7 (genes listed for only part of it)
1) beta-D-Glucose 6-phosphate <=> D-Glucono-1,5-lactone 6-phosphate. Reaction R02736 or R10907. No gene is listed for this step.
2) D-Glucono-1,5-lactone 6-phosphate <=> 6-Phospho-D-gluconate. Reaction R02035. No gene is listed for this step.
3) 6-Phospho-D-gluconate <=> D-Ribulose 5-phosphate. Reaction R01528 or R10221. No gene is listed for this step.
4) D-Ribulose 5-phosphate <=> D-Xylulose 5-phosphate. Reaction R01529 (rpe), as in step 4 of reaction sequence 2.
5) From the product of step 3: D-Ribulose 5-phosphate <=> D-Ribose 5-phosphate. Reaction R01056 (rpiA), as in step 5 of reaction sequence 2.
6) D-Ribose 5-phosphate + D-Xylulose 5-phosphate <=> Sedoheptulose 7-phosphate + D-Glyceraldehyde 3-phosphate. Reaction R01641 (tkt), as in step 3 of reaction sequence 2.
7) Sedoheptulose 7-phosphate + D-Glyceraldehyde 3-phosphate <=> D-Erythrose 4-phosphate + D-Fructose 6-phosphate. Reaction R08575 (tal), as in step 2 of reaction sequence 2.
8) D-Erythrose 4-phosphate + D-Xylulose 5-phosphate <=> D-Fructose 6-phosphate + D-Glyceraldehyde 3-phosphate. Reaction R01067 (tkt), as in step 1 of reaction sequence 2.
9) D-Fructose 6-phosphate <=> alpha-D-Glucose 6-phosphate. alpha-D-Glucose 6-phosphate <=> D-Fructose 6-phosphate (R13199, EC 5.3.1.9). Catalysed by glucose-6-phosphate isomerase: pgi (DABAL43B_0129).
10) alpha-D-Glucose 6-phosphate <=> beta-D-Glucose 6-phosphate (R02739, EC 5.3.1.9). Catalysed by glucose-6-phosphate isomerase: pgi.

## Reaction sequence 8 (genes listed for only part of it)
1) Nitrate <=> Nitrite. Nitrite + Acceptor + H2O <=> Nitrate + Reduced acceptor (R00798, EC 1.7.99.-). Catalysed by nitrate reductase / nitrite oxidoreductase, alpha subunit: narG (DABAL43B_0846); nitrate reductase / nitrite oxidoreductase, beta subunit: narH (DABAL43B_0845); nitrate reductase gamma subunit: narI (DABAL43B_0843).
2) Nitrite <=> Nitric oxide. Nitric oxide + H2O + Ferricytochrome c <=> Nitrite + Ferrocytochrome c + H+ (R00783, EC 1.7.2.1). Catalysed by nitrite reductase (NO-forming): aniA (DABAL43B_1588). Alternatively: Nitric oxide + H2O + Oxidized azurin <=> Nitrite + Reduced azurin + H+ (R00785, EC 1.7.2.1). Catalysed by nitrite reductase (NO-forming): aniA.
3) Nitric oxide <=> Nitrous oxide. 2 Nitric oxide + 2 Ferrocytochrome c + 2 H+ <=> Nitrous oxide + 2 Ferricytochrome c + H2O (R00294, EC 1.7.2.5). Catalysed by nitric oxide reductase subunit B: norB (DABAL43B_0852).
4) Nitrous oxide <=> Nitrogen. Reaction R02804. No gene is listed for this step.

## Reaction sequence 9 (genes listed for only part of it)
1) S,S-Dimethyl-beta-propiothetin <=> 3-(Methylthio)propanoate. Reaction R10333. No gene is listed for this step.
2) 3-(Methylthio)propanoate <=> 3-(Methylthio)propanoyl-CoA. ATP + 3-(Methylthio)propanoate + CoA <=> AMP + Diphosphate + 3-(Methylthio)propanoyl-CoA (R10820, EC 6.2.1.44). Catalysed by 3-(methylthio)propionyl---CoA ligase: DABAL43B_0224, alkK1 (DABAL43B_1146).
3) 3-(Methylthio)propanoyl-CoA <=> 3-(Methylthio)acryloyl-CoA. 3-(Methylthio)propanoyl-CoA + Acceptor <=> 3-(Methylthio)acryloyl-CoA + Reduced acceptor (R11130, EC 1.3.99.41). Catalysed by 3-(methylsulfanyl)propanoyl-CoA dehydrogenase: DABAL43B_0166, acdA (DABAL43B_1361), DABAL43B_1362.
4) 3-(Methylthio)acryloyl-CoA <=> Methanethiol + Acetaldehyde. Reaction R10936. No gene is listed for this step.

## Further reactions
* Acetyl-CoA <=> Malonyl-CoA. ATP + Acetyl-CoA + HCO3- <=> ADP + Orthophosphate + Malonyl-CoA (R00742, EC 6.4.1.2). Catalysed by acetyl-CoA carboxylase, biotin carboxylase subunit: accC (DABAL43B_1672); acetyl-CoA carboxylase carboxyl transferase subunit alpha: accA (DABAL43B_0198); acetyl-CoA carboxylase carboxyl transferase subunit beta: accD (DABAL43B_0546); acetyl-CoA carboxylase biotin carboxyl carrier protein: accB3 (DABAL43B_1671).
* 3-Hydroxypropionyl-CoA <=> Propenoyl-CoA. 3-Hydroxypropionyl-CoA <=> Propenoyl-CoA + H2O (R03045, EC 4.2.1.17). Catalysed by 3-hydroxyacyl-CoA dehydrogenase / enoyl-CoA hydratase / 3-hydroxybutyryl-CoA epimerase: DABAL43B_1139, fadB1 (DABAL43B_1517); 3-hydroxyacyl-CoA dehydrogenase / enoyl-CoA hydratase / 3-hydroxybutyryl-CoA epimerase / enoyl-CoA isomerase: fadB3 (DABAL43B_2537).
* Propenoyl-CoA <=> Propanoyl-CoA. Propanoyl-CoA + NADP+ <=> Propenoyl-CoA + NADPH + H+ (R00919, EC 1.3.1.-). Catalysed by acrylyl-CoA reductase (NADPH): DABAL43B_0018, DABAL43B_1542.
* Crotonoyl-CoA <=> (S)-3-Hydroxybutanoyl-CoA. (S)-3-Hydroxybutanoyl-CoA <=> Crotonoyl-CoA + H2O (R03026, EC 4.2.1.17). Catalysed by 3-hydroxyacyl-CoA dehydrogenase / enoyl-CoA hydratase / 3-hydroxybutyryl-CoA epimerase: DABAL43B_1139, fadB1; 3-hydroxyacyl-CoA dehydrogenase / enoyl-CoA hydratase / 3-hydroxybutyryl-CoA epimerase / enoyl-CoA isomerase: fadB3.
* (S)-3-Hydroxybutanoyl-CoA <=> Acetoacetyl-CoA. (S)-3-Hydroxybutanoyl-CoA + NAD+ <=> Acetoacetyl-CoA + NADH + H+ (R01975, EC 1.1.1.35). Catalysed by 3-hydroxyacyl-CoA dehydrogenase / enoyl-CoA hydratase / 3-hydroxybutyryl-CoA epimerase: DABAL43B_1139, fadB1; 3-hydroxyacyl-CoA dehydrogenase / enoyl-CoA hydratase / 3-hydroxybutyryl-CoA epimerase / enoyl-CoA isomerase: fadB3.
* Acetoacetyl-CoA <=> Acetyl-CoA. 2 Acetyl-CoA <=> CoA + Acetoacetyl-CoA (R00238, EC 2.3.1.16, 2.3.1.9). Catalysed by acetyl-CoA C-acetyltransferase: DABAL43B_0330, DABAL43B_1138, fadA1 (DABAL43B_1518), DABAL43B_1773; acetyl-CoA acyltransferase: fadA3 (DABAL43B_2536).
* Oxaloacetate + Acetyl-CoA <=> Citrate. Citrate + CoA <=> Acetyl-CoA + H2O + Oxaloacetate (R00351, EC 2.3.3.1, 2.3.3.5). Catalysed by citrate synthase: gltA (DABAL43B_0117); 2-methylcitrate synthase: prpC.
* Isocitrate <=> Oxalosuccinate. Isocitrate + NADP+ <=> Oxalosuccinate + NADPH + H+ (R01899, EC 1.1.1.42). Catalysed by isocitrate dehydrogenase: icd, icd2.
* Oxalosuccinate <=> 2-Oxoglutarate. Oxalosuccinate <=> 2-Oxoglutarate + CO2 (R00268, EC 1.1.1.42). Catalysed by isocitrate dehydrogenase: icd, icd2.
* 2-Oxoglutarate <=> L-Glutamate. L-Glutamate + NADP+ + H2O <=> 2-Oxoglutarate + Ammonia + NADPH + H+ (R00248, EC 1.4.1.13, 1.4.1.4). Catalysed by glutamate dehydrogenase (NADP+): gdhA (DABAL43B_2220); glutamate synthase (NADPH) large chain: gltB3 (DABAL43B_2471); glutamate synthase (NADPH) small chain: gltD (DABAL43B_2470).
* 5-Oxopentanoate <=> Glutarate. 5-Oxopentanoate + NAD+ + H2O <=> Glutarate + NADH + H+ (R02401, EC 1.2.1.20). Catalysed by succinate-semialdehyde dehydrogenase / glutarate-semialdehyde dehydrogenase: gabD1 (DABAL43B_0984), gabD3 (DABAL43B_2136).
* Glutaryl-CoA <=> Crotonoyl-CoA. Glutaryl-CoA + Electron-transferring flavoprotein <=> Crotonoyl-CoA + Reduced electron-transferring flavoprotein + CO2 (R02488, EC 1.3.8.6). Catalysed by glutaryl-CoA dehydrogenase: gcdH (DABAL43B_0983).
* L-Lysine <=> D-Lysine (R00460, EC 5.1.1.10). Catalysed by amino-acid racemase: ygeA (DABAL43B_0026).
* D-Lysine <=> 6-Amino-2-oxohexanoate (R13034). Catalysed by D-lysine oxidase: DABAL43B_1816.
* 2-(1,2-Epoxy-1,2-dihydrophenyl)acetyl-CoA <=> 2-Oxepin-2(3H)-ylideneacetyl-CoA (R09837, EC 5.3.3.18). Catalysed by 2-(1,2-epoxy-1,2-dihydrophenyl)acetyl-CoA isomerase: paaG (DABAL43B_0908).
* 3-Oxo-5,6-dehydrosuberyl-CoA <=> 5-Carboxy-2-pentenoyl-CoA. 3-Oxo-5,6-dehydrosuberyl-CoA + CoA <=> 5-Carboxy-2-pentenoyl-CoA + Acetyl-CoA (R09839, EC 2.3.1.223). Catalysed by 2-(1,2-epoxy-1,2-dihydrophenyl)acetyl-CoA isomerase: paaG.
* 5-Carboxy-2-pentenoyl-CoA <=> (3S)-3-Hydroxyadipyl-CoA. 5-Carboxy-2-pentenoyl-CoA + H2O <=> (3S)-3-Hydroxyadipyl-CoA (R06942, EC 4.2.1.17). Catalysed by 3-hydroxyacyl-CoA dehydrogenase / enoyl-CoA hydratase / 3-hydroxybutyryl-CoA epimerase: DABAL43B_1139, fadB1; 3-hydroxyacyl-CoA dehydrogenase / enoyl-CoA hydratase / 3-hydroxybutyryl-CoA epimerase / enoyl-CoA isomerase: fadB3.
* (3S)-3-Hydroxyadipyl-CoA <=> 3-Oxoadipyl-CoA. (3S)-3-Hydroxyadipyl-CoA + NAD+ <=> 3-Oxoadipyl-CoA + NADH + H+ (R06941, EC 1.1.1.35). Catalysed by 3-hydroxyacyl-CoA dehydrogenase / enoyl-CoA hydratase / 3-hydroxybutyryl-CoA epimerase: DABAL43B_1139, fadB1; 3-hydroxyacyl-CoA dehydrogenase / enoyl-CoA hydratase / 3-hydroxybutyryl-CoA epimerase / enoyl-CoA isomerase: fadB3.
* 3-Oxoadipyl-CoA <=> Succinyl-CoA. Succinyl-CoA + Acetyl-CoA <=> CoA + 3-Oxoadipyl-CoA (R00829, EC 2.3.1.16). Catalysed by acetyl-CoA acyltransferase: fadA3.
* Acetate <=> Acetyl-CoA. ATP + Acetate + CoA <=> AMP + Diphosphate + Acetyl-CoA (R00235, EC 6.2.1.1). Catalysed by acetyl-CoA synthetase: acsA (DABAL43B_0246), DABAL43B_1000.
* 10-Formyltetrahydrofolate <=> 5,10-Methenyltetrahydrofolate. 5,10-Methenyltetrahydrofolate + H2O <=> 10-Formyltetrahydrofolate + H+ (R01655, EC 3.5.4.9). Catalysed by methylenetetrahydrofolate dehydrogenase (NADP+) / methenyltetrahydrofolate cyclohydrolase: folD (DABAL43B_0744).
* 5,10-Methenyltetrahydrofolate <=> 5,10-Methylenetetrahydrofolate. 5,10-Methylenetetrahydrofolate + NADP+ <=> 5,10-Methenyltetrahydrofolate + NADPH (R01220, EC 1.5.1.5). Catalysed by methylenetetrahydrofolate dehydrogenase (NADP+) / methenyltetrahydrofolate cyclohydrolase: folD.
* 5,10-Methylenetetrahydrofolate <=> 5-Methyltetrahydrofolate. 5-Methyltetrahydrofolate + NAD+ <=> 5,10-Methylenetetrahydrofolate + NADH + H+ (R07168, EC 1.5.1.54). Catalysed by methylenetetrahydrofolate reductase (NADH): metF (DABAL43B_1365).
* (2R)-3-Sulfolactate <=> 3-Sulfopyruvate. (2R)-3-Sulfolactate + NAD+ <=> 3-Sulfopyruvate + NADH + H+ (R07136, EC 1.1.1.37). Catalysed by malate dehydrogenase: mdh.
* L-Aspartate <=> 4-Phospho-L-aspartate. ATP + L-Aspartate <=> ADP + 4-Phospho-L-aspartate (R00480, EC 2.7.2.4). Catalysed by aspartate kinase: lysC (DABAL43B_1915).
* 4-Phospho-L-aspartate <=> L-Aspartate 4-semialdehyde. L-Aspartate 4-semialdehyde + Orthophosphate + NADP+ <=> 4-Phospho-L-aspartate + NADPH + H+ (R02291, EC 1.2.1.11). Catalysed by aspartate-semialdehyde dehydrogenase: asd (DABAL43B_1979).
* 5-Carboxymethyl-2-hydroxymuconate <=> 5-Carboxy-2-oxohept-3-enedioate (R04379, EC 5.3.3.10). Catalysed by 5-carboxymethyl-2-hydroxymuconate isomerase: DABAL43B_0164.
* 3-Oxopropanoate <=> Acetyl-CoA. 3-Oxopropanoate + CoA + NAD+ <=> Acetyl-CoA + CO2 + NADH + H+ (R00705, EC 1.2.1.18, 1.2.1.27). Catalysed by malonate-semialdehyde dehydrogenase (acetylating) / methylmalonate-semialdehyde dehydrogenase: mmsA1 (DABAL43B_1219).
* 3-Oxopropanoate <=> Acetyl-CoA. 3-Oxopropanoate + CoA + NADP+ <=> Acetyl-CoA + CO2 + NADPH + H+ (R00706, EC 1.2.1.18). Catalysed by malonate-semialdehyde dehydrogenase (acetylating) / methylmalonate-semialdehyde dehydrogenase: mmsA1.
* (S)-Malate <=> Pyruvate + CO2. (S)-Malate + NADP+ <=> Pyruvate + CO2 + NADPH + H+ (R00216, EC 1.1.1.40). Catalysed by malate dehydrogenase (oxaloacetate-decarboxylating)(NADP+): maeB (DABAL43B_1189).
* Sulfate <=> Adenylyl sulfate. ATP + Sulfate <=> Diphosphate + Adenylyl sulfate (R00529, EC 2.7.7.4). Catalysed by sulfate adenylyltransferase: sat (DABAL43B_1431).
* 3'-Phosphoadenylyl sulfate <=> Sulfite. Thioredoxin + 3'-Phosphoadenylyl sulfate <=> Thioredoxin disulfide + Sulfite + Adenosine 3',5'-bisphosphate (R02021, EC 1.8.4.8). Catalysed by phosphoadenosine phosphosulfate reductase: cysH (DABAL43B_1428).
* Sulfite <=> Hydrogen sulfide. Hydrogen sulfide + 3 NADP+ + 3 H2O <=> Sulfite + 3 NADPH + 3 H+ (R00858, EC 1.8.1.2). Catalysed by sulfite reductase (NADPH) hemoprotein beta-component: cysI (DABAL43B_1430).
* 2-Oxo-2,3-dihydrofuran-5-acetate <=> 3-Oxoadipate. 2-Oxo-2,3-dihydrofuran-5-acetate + H2O <=> 3-Oxoadipate (R02991, EC 3.1.1.24). Catalysed by 3-oxoadipate enol-lactonase: DABAL43B_0909.
* Nitrate <=> Nitrite. Nitrate + Hydroquinone <=> Nitrite + Quinone + H2O (R09497, EC 1.7.5.1). Catalysed by nitrate reductase / nitrite oxidoreductase, alpha subunit: narG; nitrate reductase / nitrite oxidoreductase, beta subunit: narH; nitrate reductase gamma subunit: narI.
* Thiosulfate <=> Tetrathionate. 2 Thiosulfate + 2 Ferricytochrome c <=> Tetrathionate + 2 Ferrocytochrome c (R00029, EC 1.8.2.2). Catalysed by thiosulfate dehydrogenase: DABAL43B_1895, DABAL43B_2548.
* Acetaldehyde <=> Acetate. Acetaldehyde + NAD+ + H2O <=> Acetate + NADH + H+ (R00710, EC 1.2.1.3). Catalysed by aldehyde dehydrogenase (NAD+): pchA (DABAL43B_1207).
* Acetaldehyde <=> Acetate. Acetaldehyde + NADP+ + H2O <=> Acetate + NADPH + H+ (R00711, EC 1.2.1.-). Catalysed by aldehyde dehydrogenase: dhaS (DABAL43B_2118).
* Glycolate <=> Glyoxylate. Glycolate + Oxygen <=> Glyoxylate + Hydrogen peroxide (R00475, EC 1.1.3.15). Catalysed by glycolate dehydrogenase FAD-linked subunit: glcD3 (DABAL43B_2167); glycolate dehydrogenase FAD-binding subunit: glcE (DABAL43B_2168); glycolate dehydrogenase iron-sulfur subunit: glcF (DABAL43B_2169).

Name of this pathway: Microbial metabolism in diverse environments - Psychrobacter sp. DAB_AL43B
KEGG pathway psyc01120
Class: Pathway map
